One subsystem of output_pathwaytools_ec042 (PaulineGHG/aucomana), a genome-scale metabolic model of an organism or community that the file does not name: 6 reactions and 5 genes.

reaction | equation | compartment | EC | gene rule | PMID
2-isopropylmalate synthase | 3-methyl-2-oxobutanoate + H2O + acetyl-CoA -> H+ + (2S)-2-isopropylmalate + CoA | cytosol | - | EC042_0077 | -
3-isopropylmalate dehydratase | 2-isopropylmaleate + H2O <-> (2S)-2-isopropylmalate | cytosol | - | (EC042_0074) or (EC042_0075) | -
3-isopropylmalate dehydrogenase | (2R,3S)-3-isopropylmalate + NAD+ -> (2S)-2-isopropyl-3-oxosuccinate + NADH + H+ | cytosol | - | EC042_0076 | -
2-Oxo-4-methyl-3-carboxypentanoate decarboxylation | H+ + (2S)-2-isopropyl-3-oxosuccinate -> 4-methyl-2-oxopentanoate + CO2 | cytosol | - | - | -
branched-chain amino-acid aminotransferase | L-leucine + 2-oxoglutarate <-> L-glutamate + 4-methyl-2-oxopentanoate | cytosol | - | EC042_4148 | -
3-isopropylmalate dehydratase | (2R,3S)-3-isopropylmalate <-> 2-isopropylmaleate + H2O | cytosol | - | (EC042_0074) or (EC042_0075) | -

Subsystem: L-leucine biosynthesis